# Cardiolipin Biosynthesis CL(11:0/13:0/a-15:0/i-15:0) (PW185413)

Organism: Homo sapiens
Category: Metabolic

## Summary
Cardiolipin (CL) is an important component of the inner mitochondrial membrane where it constitutes about 20% of the total lipid composition. It is essential for the optimal function of numerous enzymes that are involved in mitochondrial energy metabolism (Wikipedia). Cardiolipin biosynthesis occurs mainly in the mitochondria, but there also exists an alternative synthesis route for CDP-diacylglycerol that takes place in the endoplasmic reticulum. This second route may supplement this pathway. All membrane-localized enzymes are coloured dark green in the image. First, dihydroxyacetone phosphate (or glycerone phosphate) from glycolysis is used by the cytosolic enzyme glycerol-3-phosphate dehydrogenase [NAD(+)] to synthesize sn-glycerol 3-phosphate. Second, the mitochondrial outer membrane enzyme glycerol-3-phosphate acyltransferase esterifies an acyl-group to the sn-1 position of sn-glycerol 3-phosphate to form 1-acyl-sn-glycerol 3-phosphate (lysophosphatidic acid or LPA). Third, the enzyme 1-acyl-sn-glycerol-3-phosphate acyltransferase converts LPA into phosphatidic acid (PA or 1,2-diacyl-sn-glycerol 3-phosphate) by esterifying an acyl-group to the sn-2 position of the glycerol backbone. PA is then transferred to the inner mitochondrial membrane to continue cardiolipin synthesis. Fourth, magnesium-dependent phosphatidate cytidylyltransferase catalyzes the conversion of PA into CDP-diacylglycerol. Fifth, CDP-diacylglycerol--glycerol-3-phosphate 3-phosphatidyltransferase synthesizes phosphatidylglycerophosphate (PGP). Sixth, phosphatidylglycerophosphatase and protein-tyrosine phosphatase dephosphorylates PGP to form phosphatidylglycerol (PG). Last, cardiolipin synthase catalyzes the synthesis of cardiolipin by transferring a phosphatidyl group from a second CDP-diacylglycerol to PG. It requires a divalent metal cation cofactor.

## Proteins
Glycerol-3-phosphate dehydrogenase [NAD(+)], cytoplasmic (GPD1, P21695); 1-Acyl-sn-glycerol-3-phosphate acyltransferase epsilon (AGPAT5, Q9NUQ2); Phosphatidate cytidylyltransferase 2 (CDS2, O95674); CDP-diacylglycerol--glycerol-3-phosphate 3-phosphatidyltransferase, mitochondrial (PGS1, Q32NB8); Phosphatidylglycerophosphatase and protein-tyrosine phosphatase 1 (PTPMT1, Q8WUK0); Cardiolipin synthase (CRLS1, Q9UJA2); Glycerol-3-phosphate acyltransferase

## Genes in the diagram
GPAM

## Metabolites
CDP-DG(a-15:0/i-15:0); Coenzyme A; Cytidine monophosphate; Cytidine triphosphate; Dihydroxyacetone phosphate; Glycerol 3-phosphate; Hydrogen Ion; NAD; NADH; PG(16:0/16:0); Phosphate; Pyrophosphate; Tridecanoyl-CoA; Undecanoyl-CoA; Water

## Reactions among these elements
1. Dihydroxyacetone phosphate + NADH => Glycerol 3-phosphate + NAD; enzyme: Glycerol-3-phosphate dehydrogenase [NAD(+)], cytoplasmic (GPD1)

## References
PMID 16678169, PMID 21173190, PMID 22409430, PMID 18238778